guanosine deoxyribonucleotides de novo biosynthesis II in an organism or community that the file does not name
Subsystem of L_lactis_NZ9000 (DriesClose/Validation-PaRMMoSaHN), a genome-scale metabolic model of an organism or community that the file does not name. It holds 21 reactions and 4 genes.

reaction | equation | compartment | EC | gene rule | PMID
rxn00107_c0: ATP:2'-deoxy-5-hydroxymethylcytidine-5'-diphosphate phosphotransferase | ATP + 2'-Deoxy-5-hydroxymethylcytidine-5'-diphosphate ⇌ ADP + 2'-Deoxy-5-hydroxymethylcytidine-5'-triphosphate | cytosol | 2.7.4.6 | KDHFCO_12245 | -
rxn00117_c0: ATP:UDP phosphotransferase | ATP + UDP ⇌ ADP + UTP | cytosol | 2.7.4.6 | KDHFCO_12245 | -
rxn90016_c0: Anaerobic Uridine desoxribonucleotide-triphosphate reductase | H+ + UTP + Formate → H2O + CO2 + dUTP | cytosol | 1.1.98.6 | KDHFCO_01480 | -
rxn01678_c0: ATP:dUDP phosphotransferase | ATP + dUDP ⇌ ADP + dUTP | cytosol | 2.7.4.6 | KDHFCO_12245 | -
rxn00237_c0: ATP:GDP phosphotransferase | ATP + GDP ⇌ ADP + GTP | cytosol | 2.7.4.6 | KDHFCO_12245 | -
rxn00238_c0: ATP:nucleoside-diphosphate phosphotransferase | ATP + NDP ⇌ ADP + NTP | cytosol | 2.7.4.6 | KDHFCO_12245 | -
rxn00409_c0: ATP:CDP phosphotransferase | ATP + CDP ⇌ ADP + CTP | cytosol | 2.7.4.6 | KDHFCO_12245 | -
rxn90014_c0: Anaerobic Cytosine desoxribonucleotide-triphosphate reductase | H+ + Formate + CTP → H2O + CO2 + dCTP | cytosol | 1.1.98.6 | KDHFCO_01480 | -
rxn01673_c0: ATP:dCDP phosphotransferase | ATP + dCDP ⇌ ADP + dCTP | cytosol | 2.7.4.6 | KDHFCO_12245 | -
rxn00515_c0: ATP:IDP phosphotransferase | ATP + IDP ⇌ ADP + ITP | cytosol | 2.7.4.6 | KDHFCO_12245 | -
rxn01512_c0: ATP:dTDP phosphotransferase | ATP + dTDP ⇌ ADP + TTP | cytosol | 2.7.4.6 | KDHFCO_12245 | -
rxn02517_c0: ATP:dIDP phosphotransferase | ATP + dIDP ⇌ ADP + dITP | cytosol | 2.7.4.6 | KDHFCO_12245 | -
rxn90013_c0: Anaerobic Adenosine desoxribonucleotide-triphosphate reductase | H+ + ATP + Formate → H2O + CO2 + dATP | cytosol | 1.1.98.6 | KDHFCO_01480 | -
rxn00839_c0: ATP:dADP phosphotransferase | ATP + dADP ⇌ ADP + dATP | cytosol | 2.7.4.6 | KDHFCO_12245 | -
rxn90015_c0: Anaerobic Guanine desoxribonucleotide-triphosphate reductase | H+ + Formate + GTP → H2O + CO2 + dGTP | cytosol | 1.1.98.6 | KDHFCO_01480 | -
rxn01353_c0: ATP:dGDP phosphotransferase | ATP + dGDP ⇌ ADP + dGTP | cytosol | 2.7.4.6 | KDHFCO_12245 | -
rxn05231_c0: 2'-Deoxyadenosine 5'-diphosphate:oxidized-thioredoxin 2'-oxidoreductase | ADP + trdrd → H2O + dADP + trdox | cytosol | 1.17.4.1 | KDHFCO_08005 and KDHFCO_08010 | -
rxn06641_c0: 2'-Deoxyribonucleoside diphosphate:oxidized-thioredoxin 2'-oxidoreductase | H2O + trdox + 2'-Deoxyribonucleoside diphosphate ⇌ trdrd + Ribonucleoside diphosphate | cytosol | 1.17.4.1 | KDHFCO_08005 and KDHFCO_08010 | -
rxn05233_c0: 2'-Deoxyguanosine 5'-diphosphate:oxidized-thioredoxin 2'-oxidoreductase | GDP + trdrd → H2O + dGDP + trdox | cytosol | 1.17.4.1 | KDHFCO_08005 and KDHFCO_08010 | -
rxn06075_c0: 2'-Deoxyuridine 5'-diphosphate:oxidized-thioredoxin 2'-oxidoreductase | UDP + trdrd → H2O + dUDP + trdox | cytosol | 1.17.4.1 | KDHFCO_08005 and KDHFCO_08010 | -
rxn06076_c0: 2'-Deoxycytidine diphosphate:oxidized-thioredoxin 2'-oxidoreductase | CDP + trdrd → H2O + dCDP + trdox | cytosol | 1.17.4.1 | KDHFCO_08005 and KDHFCO_08010 | -